Pathway: Nitrogen cycle - Spirosoma rhododendri
KEGG pathway srho01310
Organism: Spirosoma rhododendri (Prokaryotes > Bacteria > Bacteroidota > Spirosoma)
The steps and any description are KEGG's general ones. This genome's genes are matched to them by orthology.
Class: Pathway map

This map is essentially the same as map00910 Nitrogen metabolism, but an emphasis here is how chemical compounds are transformed as a biogeochemical cycle and how different microorganisms are involved in specific transformation processes represented by KEGG module M numbers. They include: nitrogen fixation of converting atmospheric nitrogen to ammonia by diazotrophs, such as Rhizobium and Klebsiella, nitrification or oxidation of ammonia to nitrite and nitrate by denitrifying bacteria, such as Nitrosospira, denitrification or reduction of nitrate ultimately to molecular nitrogen by denitrifying bacteria, such as Pseudomonas, dissimilatory nitrate reduction from nitrate to ammonia by many bacteria including Enterobacteria, and annamox or anaerobic ammonium oxidation for conversion of nitrite and ammonium ion directly to molecular nitrogen by certain Planctomycetota. In the nitrogen cycle, eukaryotes are involved only in the energy-consuming assimilatory nitrate reduction. More details of organism groups responsible for each transformation step can be viewed from Taxonomy mapping.

Assimilatory nitrate reduction, nitrate => ammonia (module M00531, partly present)
(1) Nitrate => Nitrite. Nitrite + H2O + 2 Oxidized ferredoxin <=> Nitrate + 2 Reduced ferredoxin (R00791, EC 1.7.7.2). Catalysed by ferredoxin-nitrate reductase: HH216_04600.
(2) Nitrite => Ammonia. Ammonia + 3 NAD+ + 2 H2O <=> Nitrite + 3 NADH + 3 H+ (R00787, EC 1.7.1.15). Catalysed by nitrite reductase (NADH) large subunit: nirB (HH216_04555); nitrite reductase (NADH) small subunit: nirD (HH216_04560).
